Pathway: O-Antigen nucleotide sugar biosynthesis - Psychrobacter sp. KFRI-CH2-11
KEGG pathway psyk00541
Organism: Psychrobacter sp. KFRI-CH2-11 (Prokaryotes > Bacteria > other Gammaproteobacteria > Psychrobacter)
Projected from a reference pathway through KEGG orthologs, so not all of it need apply to this organism.
Class: Metabolism > Glycan biosynthesis and metabolism

CMP-KDO biosynthesis, ribulose-5P => CMP-KDO (module M00063, complete in this genome):
1. D-Ribulose 5-phosphate <=> D-Arabinose 5-phosphate. D-Arabinose 5-phosphate <=> D-Ribulose 5-phosphate (R01530, EC 5.3.1.13). Catalysed by arabinose-5-phosphate isomerase: AADH33_07605.
2. D-Arabinose 5-phosphate => 3-Deoxy-D-manno-octulosonate 8-phosphate. 3-Deoxy-D-manno-octulosonate 8-phosphate + Orthophosphate <=> Phosphoenolpyruvate + D-Arabinose 5-phosphate + H2O (R03254, EC 2.5.1.55). Catalysed by 2-dehydro-3-deoxyphosphooctonate aldolase (KDO 8-P synthase): kdsA (AADH33_03155).
3. 3-Deoxy-D-manno-octulosonate 8-phosphate => 3-Deoxy-D-manno-octulosonate. 3-Deoxy-D-manno-octulosonate 8-phosphate + H2O <=> 3-Deoxy-D-manno-octulosonate + Orthophosphate (R03350, EC 3.1.3.45). Catalysed by 3-deoxy-D-manno-octulosonate 8-phosphate phosphatase (KDO 8-P phosphatase): AADH33_07600.
4. 3-Deoxy-D-manno-octulosonate => CMP-3-deoxy-D-manno-octulosonate. CTP + 3-Deoxy-D-manno-octulosonate <=> Diphosphate + CMP-3-deoxy-D-manno-octulosonate (R03351, EC 2.7.7.38). Catalysed by 3-deoxy-manno-octulosonate cytidylyltransferase (CMP-KDO synthetase): kdsB (AADH33_05500).

Further reactions:
* UDP-glucose => UDP-glucuronate. UDP-glucose + H2O + 2 NAD+ <=> UDP-glucuronate + 2 NADH + 2 H+ (R00286, EC 1.1.1.22). Catalysed by UDPglucose 6-dehydrogenase: AADH33_12275, AADH33_12295.
* D-Glucose 1-phosphate <=> UDP-glucose. UTP + D-Glucose 1-phosphate <=> Diphosphate + UDP-glucose (R00289, EC 2.7.7.9). Catalysed by UTP--glucose-1-phosphate uridylyltransferase: AADH33_12285.
* N-Acetyl-alpha-D-glucosamine 1-phosphate => UDP-N-acetyl-alpha-D-glucosamine. UTP + N-Acetyl-alpha-D-glucosamine 1-phosphate <=> Diphosphate + UDP-N-acetyl-alpha-D-glucosamine (R00416, EC 2.7.7.23). Catalysed by bifunctional UDP-N-acetylglucosamine pyrophosphorylase / glucosamine-1-phosphate N-acetyltransferase: glmU (AADH33_00600).

Modules complete in this genome:
* CMP-KDO biosynthesis, ribulose-5P => CMP-KDO (M00063)
